Transport of unknown mechanism in an organism or community that the file does not name
Subsystem of GCF_009874135.1 (pascalaldo/bigg_models_data), a genome-scale metabolic model of an organism or community that the file does not name. It holds 4 reactions.
The model file names no subsystems; reactions are grouped by the subsystem or pathway that their identifiers have in BiGG, VMH, KEGG or MetaCyc, so a group may be only a fragment of its pathway.

reaction | equation | compartment | EC | gene rule | PMID
DH23t | 2,3-Dihydroxybenzoate [cytosol] + H+ [cytosol] → 2,3-dihydroxybenzoate [extracellular space] | several | - | - | -
Boundary reactions, cytosol, both ways: Biotin.
Boundary reactions, extracellular space, leaves the system: Hydroxylamine.
Boundary reactions, extracellular space, both ways: Thiamin.